One subsystem of Sphingomonas_sp__Leaf357_SEED_model (roschlec/phdproject), a genome-scale metabolic model of Sphingomonas sp. Leaf357: 5 reactions and 9 genes.
The model file names no subsystems; reactions are grouped by the subsystem or pathway that their identifiers have in BiGG, VMH, KEGG or MetaCyc, so a group may be only a fragment of its pathway.

reaction | equation | compartment | EC | gene rule | PMID
UDPglucose 4-epimerase | UDP-glucose <-> UDP-galactose | cytosol_0 | 5.1.3.2 | fig|1736350.4.peg.1843 or fig|1736350.4.peg.1859 or fig|1736350.4.peg.561 | -
UDP-D-galactopyranose furanomutase | UDP-galactose <-> UDP-D-galacto-1,4-furanose | cytosol_0 | 5.4.99.9 | fig|1736350.4.peg.3139 | -
ATP:2-dehydro-3-deoxy-galactonokinase | ATP + 2-Dehydro-3-deoxy-D-galactonate <-> ADP + H+ + 2-Dehydro-3-deoxy-D-galactonate 6-phosphate | cytosol_0 | 2.7.1.178, 2.7.1.58 | fig|1736350.4.peg.3164 | -
2 dehydro 3 deoxy D galactonate 6 phosphate D glyceraldehyde 3 phosphate lyase pyruvate forming | 2-Dehydro-3-deoxy-D-galactonate 6-phosphate <-> Pyruvate + Glyceraldehyde3-phosphate | cytosol_0 | 4.1.2.21, 4.1.2.55 | fig|1736350.4.peg.3163 or (fig|1736350.4.peg.1890 or fig|1736350.4.peg.3560) | -
sucrose glucohydrolase | H2O + Sucrose -> D-Glucose + D-Fructose | cytosol_0 | 3.2.1.10, 3.2.1.20, 3.2.1.48 | fig|1736350.4.peg.2898 | -

Subsystem: Galactose metabolism